One subsystem of SRR9274634.asm1 (Gibbons-Lab/2021_microbiome_course_data), a genome-scale metabolic model of an organism or community that the file does not name: 4 reactions and 4 genes.
The model file names no subsystems; reactions are grouped by the subsystem or pathway that their identifiers have in BiGG, VMH, KEGG or MetaCyc, so a group may be only a fragment of its pathway.

reaction | equation | compartment | EC | gene rule | PMID
FMN reductase  NADPH dependent | FMN C17H19N4O9P + H+ + Nicotinamide adenine dinucleotide phosphate - reduced -> Flavin mononucleotide reduced C17H21N4O9P + Nicotinamide adenine dinucleotide phosphate | cytosol | - | k141_187_31 | -
Menaquinol oxidase  71 protons | 2 H+ [cytosol] + Menaquinol 7 [cytosol] + 0.5 O2 [cytosol] -> H2O [cytosol] + 2 H+ [extracellular space] + Menaquinone 7 [cytosol] | several | - | k141_159_157 | -
NADH dehydrogenase  Menaquinone 7  no proton | H+ + Menaquinone 7 + Nicotinamide adenine dinucleotide - reduced -> Menaquinol 7 + Nicotinamide adenine dinucleotide | cytosol | - | k141_195_7 | -
Nitrate reductase | 2 H+ [cytosol] + Menaquinol 7 [cytosol] + Nitrate [cytosol] -> H2O [cytosol] + 2 H+ [extracellular space] + Menaquinone 7 [cytosol] + Nitrite [cytosol] | several | - | k141_132_16 | -

Genes: k141_159_157, k141_187_31, k141_195_7, k141_132_16

Subsystem: Membrane bioenergetics